488.146 (emmamglass/PATHGENN): Retinol metabolism
Organism: Neisseria mucosa
3 reactions and 5 genes.
The model file names no subsystems; reactions are grouped by the subsystem or pathway that their identifiers have in BiGG, VMH, KEGG or MetaCyc, so a group may be only a fragment of its pathway.
Gene identifiers with a prefix, such as evi:Echvi_3364, appear to be sequence matches in KEGG and can belong to other species.

1. rxn11894 (rxn11894_c), EC 1.1.1.-
   9-cis-Retinol + NADP <=> 9-cis-Retinal + NADPH + H+  (cytosol)
   Genes: evi:Echvi_3364

2. Retinol: Nadp+ Oxidoreductase (rxn33016_c), EC 1.1.1.-, 1.1.1.300
   Retinol + NADP <=> Retinal + NADPH + H+  (cytosol)
   Genes: evi:Echvi_3364

3. Retinol Dehydrogenase (rxn32074_c), EC 1.1.1.1, 1.1.1.105
   NAD + Retinol <=> NADH + H+ + Retinal  (cytosol)
   Genes: nfv:FAH67_06175 or nel:NELON_08170 or std:SPPN_10495 or ret:RHE_PF00203

Genes: evi:Echvi_3364, nfv:FAH67_06175, nel:NELON_08170, std:SPPN_10495, ret:RHE_PF00203